Path2Models BMID000000142059: Starch and sucrose metabolism
Organism: Pseudomonas putida ND6
22 reactions and 22 genes.
The model assigns no subsystems; reactions are grouped by the KEGG pathway of their KEGG reaction, so a group may be only a fragment of its pathway. Arrows are two-way because the pipeline did not curate directions.

1. alpha-D-Glucose 6-phosphate ketol-isomerase, EC 5.3.1.9
   beta-D-fructofuranose 6-phosphate(2-) <=> alpha-D-glucose 6-phosphate(2-)  (intracellular)
   Genes: YSA_02143 or YSA_03363
   KEGG R02740

2. alpha-D-Glucose 1-phosphate 1,6-phosphomutase, EC 5.4.2.10, 5.4.2.2, 5.4.2.5, 5.4.2.6, 5.4.2.8
   alpha-D-glucose 6-phosphate(2-) <=> alpha-D-glucose 1-phosphate(2-)  (intracellular)
   Genes: YSA_00178 or YSA_02215 or YSA_04816
   KEGG R00959

3. UTP:alpha-D-glucose-1-phosphate uridylyltransferase, EC 2.7.7.9
   H(+) + diphosphate(3-) + UDP-D-glucose(2-) <=> H(+) + UTP (3-) + alpha-D-glucose 1-phosphate(2-)  (intracellular)
   Genes: YSA_09267
   KEGG R00289

4. UDP-glucose glucophosphohydrolase, EC 3.6.1.45, 3.6.1.8, 3.6.1.9
   H2O + UDP-D-glucose(2-) <=> 2 H(+) + UMP(2-) + alpha-D-glucose 1-phosphate(2-)  (intracellular)
   Genes: YSA_02466
   KEGG R00287

5. CTP:alpha-D-glucose-1-phosphate cytidylyltransferase, EC 2.7.7.33
   H(+) + diphosphate(3-) + CDP-D-glucose(2-) <=> H(+) + CTP(3-) + alpha-D-glucose 1-phosphate(2-)  (intracellular)
   Genes: YSA_08053
   KEGG R00956

6. 1,4-alpha-D-Glucan:orthophosphate alpha-D-glucosyltransferase, EC 2.4.1.1
   linear maltodextrin + alpha-D-glucose 1-phosphate(2-) <=> starch + phosphate  (intracellular)
   Genes: YSA_04184
   KEGG R02111, R06185

7. 1,4-alpha-D-Glucan:1,4-alpha-D-glucan 6-alpha-D-(1,4-alpha-D-glucano)-transferase, EC 2.4.1.18
   linear maltodextrin <=> starch  (intracellular)
   Genes: YSA_08679
   KEGG R02110, R06186

8. 1,4-alpha-D-Glucan glucanohydrolase, EC 3.2.1.1
   starch <=> starch + H2O  (intracellular)
   Genes: YSA_08677
   KEGG R02108, R06209

9. R09995
   alpha,alpha-trehalose <=> starch  (intracellular)
   Genes: YSA_08687 or YSA_08690 or YSA_08695
   KEGG R09995

10. ATP:alpha-D-glucose 6-phosphotransferase, EC 2.7.1.1, 2.7.1.2
   H(+) + alpha-D-glucose 6-phosphate(2-) + ADP <=> ATP + alpha-D-glucose  (intracellular)
   Genes: YSA_07102
   KEGG R01786

11. D-Glucoside glucohydrolase, EC 3.2.1.21
   H2O + D-glucoside <=> a primary alcohol + alpha-D-glucose  (intracellular)
   Genes: YSA_02842
   KEGG R03527

12. maltose glucohydrolase, EC 3.2.1.20
   maltose + H2O <=> 2 alpha-D-glucose  (intracellular)
   Genes: YSA_08693
   KEGG R00028, R06084

13. alpha-D-Glucose 6-phosphate phosphohydrolase, EC 3.1.3.9
   H2O + alpha-D-glucose 6-phosphate(2-) <=> phosphate + alpha-D-glucose  (intracellular)
   Genes: YSA_07102
   KEGG R01788

14. Maltose alpha-D-glucosylmutase, EC 5.4.99.16, 5.4.99.6
   alpha,alpha-trehalose <=> maltose  (intracellular)
   Genes: YSA_08677
   KEGG R01557, R06218

15. 1,4-alpha-D-Glucan:1,4-alpha-D-glucan 4-alpha-D-glycosyltransferase, EC 2.4.1.25
   maltose <=> D-glucopyranose + linear maltodextrin  (intracellular)
   Genes: YSA_08693
   KEGG R05196, R06069

16. ADP-glucose:1,4-alpha-D-glucan 4-alpha-D-glucosyltransferase, EC 2.4.1.21
   linear maltodextrin + ADP <=> ADP-D-glucose + linear maltodextrin  (intracellular)
   Genes: YSA_08696
   KEGG R02421, R06049

17. alpha-maltose 1-phosphate:(1->4)-alpha-D-glucan 4-alpha-D-maltosyltransferase, EC 2.4.99.16
   linear maltodextrin + phosphate <=> alpha-maltose 1-phosphate + linear maltodextrin  (intracellular)
   Genes: YSA_08674
   KEGG R09994

18. UDP-glucose:NAD+ 6-oxidoreductase, EC 1.1.1.22
   H2O + UDP-D-glucose(2-) + 2 NAD(+) <=> 3 H(+) + 2 NADH(2-) + UDP-alpha-D-glucuronate(3-)  (intracellular)
   Genes: YSA_10069
   KEGG R00286

19. 1,4-beta-D-Glucan glucohydrolase, EC 3.2.1.21
   H2O + Cellulose <=> beta-D-glucose + Cellulose  (intracellular)
   Genes: YSA_02842
   KEGG R02887, R06077

20. cellobiose glucohydrolase, EC 3.2.1.21
   H2O + cellobiose <=> 2 beta-D-glucose  (intracellular)
   Genes: YSA_02842
   KEGG R00026

21. 1,4-(1,3;1,4)-beta-D-Glucan 4-glucanohydrolase, EC 3.2.1.4, 3.2.1.91
   H2O + Cellulose <=> cellobiose + Cellulose  (intracellular)
   Genes: YSA_00304
   KEGG R02886

22. UDP-glucose:glycogen 4-alpha-D-glucosyltransferase, EC 2.4.1.12
   UDP + Cellulose <=> UDP-D-glucose(2-) + Cellulose  (intracellular)
   Genes: YSA_00308
   KEGG R02889, R06023